91892.16 (emmamglass/PATHGENN): Synthesis and degradation of ketone bodies
Organism: Legionella pneumophila subsp. fraseri
3 reactions and 4 genes.
The model file names no subsystems; reactions are grouped by the subsystem or pathway that their identifiers have in BiGG, VMH, KEGG or MetaCyc, so a group may be only a fragment of its pathway.
Identifiers like lpn:lpg2316 are KEGG genes, often of other species, which seem to stand in for this genome's matching genes.

reaction | equation | compartment | EC | gene rule | PMID
3-Hydroxybutanoate:Nad+ Oxidoreductase, Glyoxysome | (R)-3-Hydroxybutanoate + NAD <-> NADH + H+ + Acetoacetate | cytosol | 1.1.1.30 | lpn:lpg2316 or lfc:LFE_1155 | -
Acetoacetate Carboxy-Lyase (Acetone-Forming) | H+ + Acetoacetate -> Acetone + CO2 | cytosol | 4.1.1.4 | lpf:lpl0708 | -
Hydroxymethylglutaryl Coenzyme A Lyase | HMG-CoA -> Acetyl-CoA + Acetoacetate | cytosol | 4.1.3.4 | lpn:lpg1830 | -

Genes: lpn:lpg2316, lfc:LFE_1155, lpf:lpl0708, lpn:lpg1830